Transport, extracellular in an organism or community that the file does not name
Subsystem of SRR9206149.asm1 (Gibbons-Lab/2021_microbiome_course_data), a genome-scale metabolic model of an organism or community that the file does not name. It holds 43 reactions and 30 genes.
The model file names no subsystems; reactions are grouped by the subsystem or pathway that their identifiers have in BiGG, VMH, KEGG or MetaCyc, so a group may be only a fragment of its pathway.

1. L arabinitol transport via passive diffusion (ABTt)
   L Arabinitol [extracellular space] <=> L Arabinitol [cytosol]
   MetaNetX MNXR95190

2. Acetaldehyde reversible transport (ACALDt)
   Acetaldehyde [extracellular space] <=> Acetaldehyde [cytosol]
   Genes: none (spontaneous)
   MetaNetX MNXR95212

3. Transport of N-Acetyl-L-Glutamate, Diffusion (ACGLUtd)
   N-Acetyl-L-glutamate [cytosol] <=> N-Acetyl-L-glutamate [extracellular space]

4. L alanine reversible transport via proton symport (ALAt2r)
   L-Alanine [extracellular space] + H+ [extracellular space] => L-Alanine [cytosol] + H+ [cytosol]
   Genes: k141_48_82
   Rhea 29443, 29444; MetaNetX MNXR95704

5. Alanine-Sodium symporter (ALAt4)
   L-Alanine [extracellular space] + Sodium [extracellular space] => L-Alanine [cytosol] + Sodium [cytosol]
   Genes: k141_109_139 or k141_48_82
   Rhea 29283, 29284; MetaNetX MNXR95692

6. L-asparagine transport in via sodium symport (ASNt4)
   L-Asparagine [extracellular space] + Sodium [extracellular space] => L-Asparagine [cytosol] + Sodium [cytosol]
   Genes: k141_109_139
   MetaNetX MNXR96057

7. Benzoate transport (diffusion) (BZt)
   Benzoate [extracellular space] <=> Benzoate [cytosol]
   Genes: none (spontaneous)
   Rhea 32811, 32812; MetaNetX MNXR96370

8. CAATPS
   ATP [cytosol] + 2 Calcium [cytosol] + H2O [cytosol] => ADP [cytosol] + 2 Calcium [extracellular space] + H+ [extracellular space] + Phosphate [cytosol]
   Genes: k141_29_26
   MetaNetX MNXR96438

9. CO2 transporter via diffusion (CO2t)
   CO2 [extracellular space] <=> CO2 [cytosol]
   Genes: none (spontaneous)
   MetaNetX MNXR96810

10. Deoxyribose transport via ABC system (DRIBabc)
   ATP [cytosol] + Deoxyribose [extracellular space] + H2O [cytosol] => ADP [cytosol] + Deoxyribose [cytosol] + H+ [cytosol] + Phosphate [cytosol]
   Genes: k141_152_11
   MetaNetX MNXR97782

11. D lactate transport via proton symport (D_LACt2)
   H+ [extracellular space] + D-Lactate [extracellular space] => H+ [cytosol] + D-Lactate [cytosol]
   Genes: k141_49_57
   MetaNetX MNXR97838

12. Iron  II  transport (FE2t)
   Fe2+ [extracellular space] => Fe2+ [cytosol]
   Genes: k141_152_2 or k141_33_19 or k141_48_73 or k141_50_10
   Rhea 28486, 28487; MetaNetX MNXR99505

13. Glycoaldehydye reversible transport (GCALDt)
   Glycolaldehyde [extracellular space] <=> Glycolaldehyde [cytosol]
   MetaNetX MNXR100061

14. D-glucose transport in via proton symport (GLCt2)
   D-Glucose [extracellular space] + H+ [extracellular space] => D-Glucose [cytosol] + H+ [cytosol]
   Genes: k141_109_115 or k141_147_6
   MetaNetX MNXR100238

15. Glyceraldehyde facilitated diffusion (GLYALDt)
   D-Glyceraldehyde [extracellular space] <=> D-Glyceraldehyde [cytosol]
   Genes: k141_112_166
   MetaNetX MNXR100311

16. Glycolate transport via diffusion (GLYCLTt)
   Glycolate [extracellular space] <=> Glycolate [cytosol]
   Rhea 29447, 29448; MetaNetX MNXR100333

17. Glycolate transport via proton symport, reversible (GLYCLTt2r)
   Glycolate [extracellular space] + H+ [extracellular space] => Glycolate [cytosol] + H+ [cytosol]
   Genes: k141_49_57
   Rhea 29411, 29412; MetaNetX MNXR100334

18. Glycerol transport via channel (GLYCt)
   Glycerol [cytosol] <=> Glycerol [extracellular space]
   Genes: k141_112_166
   Rhea 29675, 29676; MetaNetX MNXR100343

19. Glycine reversible transport via proton symport (GLYt2r)
   Glycine [extracellular space] + H+ [extracellular space] => Glycine [cytosol] + H+ [cytosol]
   Genes: k141_48_82
   Rhea 28899, 28900; MetaNetX MNXR100368

20. Glycine transport via sodium symport (GLYt4)
   Glycine [extracellular space] + Sodium [extracellular space] => Glycine [cytosol] + Sodium [cytosol]
   Genes: k141_109_139
   MetaNetX MNXR100351

21. Guanine transport (GUAt)
   Guanine [extracellular space] <=> Guanine [cytosol]
   Genes: k141_64_228
   MetaNetX MNXR100465

22. H2O transport via diffusion (H2Ot)
   H2O [extracellular space] <=> H2O [cytosol]
   Genes: k141_112_166 or k141_147_6 or k141_61_149 (can also be spontaneous)
   Rhea 29667, 29668; MetaNetX MNXR98641

23. Potassium reversible transport  via proton symport (Kt2r)
   H+ [extracellular space] + Potassium [extracellular space] => H+ [cytosol] + Potassium [cytosol]
   Genes: k141_25_3 or (k141_25_3 and k141_75_3)
   Rhea 28490, 28491; MetaNetX MNXR100951

24. Lactose transport via proton symport (LCTSt)
   H+ [extracellular space] + Lactose [extracellular space] => H+ [cytosol] + Lactose [cytosol]
   Rhea 28867, 28868; MetaNetX MNXR101025

25. L lactate reversible transport via proton symport (L_LACt2r)
   H+ [extracellular space] + L-Lactate [extracellular space] => H+ [cytosol] + L-Lactate [cytosol]
   Genes: k141_49_57
   Rhea 29415, 29416; MetaNetX MNXR101277

26. D mannose transport in via proton symport (MANt2)
   H+ [extracellular space] + D-Mannose [extracellular space] => H+ [cytosol] + D-Mannose [cytosol]
   Genes: k141_119_38 or k141_86_66
   MetaNetX MNXR101403

27. Sodium transport (uniport) (NAt)
   Sodium [extracellular space] => Sodium [cytosol]
   Genes: k141_147_6 or k141_38_58
   Rhea 34963, 34964; MetaNetX MNXR101804

28. Sodium proton antiporter  HNA is 11 (NAt3_1)
   H+ [extracellular space] + Sodium [cytosol] => H+ [cytosol] + Sodium [extracellular space]
   Genes: k141_112_107 or k141_118_52 or k141_148_7 or k141_56_6
   Rhea 29419, 29420; MetaNetX MNXR101803

29. Ammonia reversible transport (NH4t)
   Ammonium [extracellular space] <=> Ammonium [cytosol]
   Genes: k141_75_8
   Rhea 28747, 28748; MetaNetX MNXR101950

30. NO transport (diffusion) (NOt)
   Nitric oxide [extracellular space] <=> Nitric oxide [cytosol]
   MetaNetX MNXR101998

31. Octadecenoate  n C181  transport in via uniport (OCDCEAt)
   Octadecenoate (n-C18:1) [extracellular space] <=> Octadecenoate (n-C18:1) [cytosol]
   Rhea 33655, 33656; MetaNetX MNXR99110

32. Phenylacetaldehyde transport  extracellular (PACALDt)
   Phenylacetaldehyde [cytosol] <=> Phenylacetaldehyde [extracellular space]
   MetaNetX MNXR102312

33. Heme transport (PHEMEt)
   Protoheme [extracellular space] <=> Protoheme [cytosol]
   MetaNetX MNXR102625

34. Phosphate reversible transport via symport (PIt2r)
   H+ [extracellular space] + Phosphate [extracellular space] => H+ [cytosol] + Phosphate [cytosol]
   Genes: k141_140_9 or k141_25_34
   Rhea 29939, 29940; MetaNetX MNXR102872

35. L proline reversible transport via proton symport (PROt2r)
   H+ [extracellular space] + L-Proline [extracellular space] => H+ [cytosol] + L-Proline [cytosol]
   Genes: k141_112_82
   Rhea 28963, 28964; MetaNetX MNXR103211

36. Na+/Proline-L symporter (PROt4)
   Sodium [extracellular space] + L-Proline [extracellular space] => Sodium [cytosol] + L-Proline [cytosol]
   Genes: k141_38_58
   Rhea 28967, 28968; MetaNetX MNXR103197

37. Putrescine/ornithine antiporter (PTRCORNt7)
   Ornithine [cytosol] + Putrescine [extracellular space] <=> Ornithine [extracellular space] + Putrescine [cytosol]
   Rhea 28827, 28828; MetaNetX MNXR103336

38. Spermidine transport in via proton antiport (SPMDt3i)
   H+ [extracellular space] + Spermidine [cytosol] => H+ [cytosol] + Spermidine [extracellular space]
   Rhea 28735, 28736; MetaNetX MNXR104497

39. Succinate transport via proton symport (SUCCt2r)
   H+ [extracellular space] + Succinate [extracellular space] => H+ [cytosol] + Succinate [cytosol]
   Genes: k141_62_7
   MetaNetX MNXR104622

40. Thymine reversible transport via facilated diffusion (THYMt)
   Thymine [extracellular space] <=> Thymine [cytosol]
   Genes: k141_64_228
   MetaNetX MNXR104853

41. Uracil transport via facilated diffusion (URAt)
   Uracil [extracellular space] <=> Uracil [cytosol]
   Genes: k141_128_121 or k141_64_228
   Rhea 27318, 27319; MetaNetX MNXR105147

42. Urea transport via facilitate diffusion (UREAt)
   Urea [extracellular space] <=> Urea [cytosol]
   Genes: k141_112_166 or k141_147_6 or k141_38_58
   Rhea 32799, 32800; MetaNetX MNXR105156

43. D xylose reversible transport (XYLt)
   D-Xylose [extracellular space] <=> D-Xylose [cytosol]
   Genes: k141_142_90
   MetaNetX MNXR105270